A KEGG organism pathway
Organism: Halorussus vallis (Prokaryotes > Archaea > Methanobacteriota > Halorussus) (part 1 of 6)
Derived from the reference map by orthology, which does not show that the pathway is active here.

Reaction sequence 1 (genes listed for only part of it)
1) Acetyl-CoA + Oxaloacetate <=> Citrate. Citrate + CoA <=> Acetyl-CoA + H2O + Oxaloacetate (R00351, EC 2.3.3.1). Catalysed by citrate synthase: NGM07_15955.
2) Citrate <=> Isocitrate. Citrate <=> cis-Aconitate + H2O (R01325, EC 4.2.1.3). Catalysed by aconitate hydratase: NGM07_14570. Then: Isocitrate <=> cis-Aconitate + H2O (R01900, EC 4.2.1.3). Catalysed by aconitate hydratase: NGM07_14570. Alternatively: Citrate <=> Isocitrate (R01324, EC 4.2.1.3). Catalysed by aconitate hydratase: NGM07_14570.
3) Isocitrate <=> 2-Oxoglutarate. Isocitrate + NADP+ <=> Oxalosuccinate + NADPH + H+ (R01899, EC 1.1.1.42). Catalysed by isocitrate dehydrogenase: icd (NGM07_08350). Then: Oxalosuccinate <=> 2-Oxoglutarate + CO2 (R00268, EC 1.1.1.42). Catalysed by isocitrate dehydrogenase: icd. Alternatively: Isocitrate + NADP+ <=> 2-Oxoglutarate + CO2 + NADPH + H+ (R00267, EC 1.1.1.42). Catalysed by isocitrate dehydrogenase: icd.
4) 2-Oxoglutarate + Enzyme N6-(lipoyl)lysine => [Dihydrolipoyllysine-residue succinyltransferase] S-succinyldihydrolipoyllysine. Reaction R00621 then R03316 or R01700. No gene is listed for this step.
5) [Dihydrolipoyllysine-residue succinyltransferase] S-succinyldihydrolipoyllysine => Succinyl-CoA + Enzyme N6-(dihydrolipoyl)lysine. Reaction R02570. No gene is listed for this step.
6) Enzyme N6-(dihydrolipoyl)lysine <=> Enzyme N6-(lipoyl)lysine. Enzyme N6-(dihydrolipoyl)lysine + NAD+ <=> Enzyme N6-(lipoyl)lysine + NADH + H+ (R07618, EC 1.8.1.4). Catalysed by dihydrolipoyl dehydrogenase: lpdA (NGM07_12165).
* Alternative to steps 4-5: 2-Oxoglutarate <=> Succinyl-CoA. 2 Reduced ferredoxin + Succinyl-CoA + CO2 + 2 H+ <=> 2 Oxidized ferredoxin + 2-Oxoglutarate + CoA (R01197, EC 1.2.7.11, 1.2.7.3). Catalysed by 2-oxoglutarate/2-oxoacid ferredoxin oxidoreductase subunit alpha: NGM07_16975; 2-oxoglutarate/2-oxoacid ferredoxin oxidoreductase subunit beta: NGM07_16970.
7) Succinyl-CoA <=> Succinate. ATP + Succinate + CoA <=> ADP + Orthophosphate + Succinyl-CoA (R00405, EC 6.2.1.5). Catalysed by succinyl-CoA synthetase alpha subunit: sucD (NGM07_05460); succinyl-CoA synthetase beta subunit: sucC (NGM07_05455).
8) Succinate <=> Fumarate. Quinone + Succinate <=> Hydroquinone + Fumarate (R02164, EC 1.3.5.1). Catalysed by succinate dehydrogenase flavoprotein subunit: NGM07_04190; succinate dehydrogenase iron-sulfur subunit: NGM07_04185; succinate dehydrogenase cytochrome b subunit: sdhC (NGM07_04175); succinate dehydrogenase membrane anchor subunit: NGM07_04180.
9) Fumarate <=> (S)-Malate. (S)-Malate <=> Fumarate + H2O (R01082, EC 4.2.1.2). Catalysed by fumarate hydratase, class II: NGM07_01125.
10) (S)-Malate <=> Oxaloacetate. (S)-Malate + NAD+ <=> Oxaloacetate + NADH + H+ (R00342, EC 1.1.1.37). Catalysed by malate dehydrogenase: NGM07_11915, NGM07_14160.

Reaction sequence 2
1) Pyruvate <=> (S)-2-Acetolactate. (S)-2-Acetolactate + CO2 <=> 2 Pyruvate (R00226, EC 2.2.1.6). Catalysed by acetolactate synthase I/II/III large subunit: ilvB (NGM07_02655), NGM07_20545, NGM07_21660; acetolactate synthase I/III small subunit: ilvN (NGM07_02650).
2) (S)-2-Acetolactate <=> 3-Hydroxy-3-methyl-2-oxobutanoic acid (R05071, EC 1.1.1.86). Catalysed by ketol-acid reductoisomerase: ilvC (NGM07_02645).
3) 3-Hydroxy-3-methyl-2-oxobutanoic acid => (R)-2,3-Dihydroxy-3-methylbutanoate. (R)-2,3-Dihydroxy-3-methylbutanoate + NADP+ <=> 3-Hydroxy-3-methyl-2-oxobutanoic acid + NADPH + H+ (R04440, EC 1.1.1.86). Catalysed by ketol-acid reductoisomerase: ilvC.
* Alternative to steps 2-3: (S)-2-Acetolactate => (R)-2,3-Dihydroxy-3-methylbutanoate. (R)-2,3-Dihydroxy-3-methylbutanoate + NADP+ <=> (S)-2-Acetolactate + NADPH + H+ (R04439, EC 1.1.1.86). Catalysed by ketol-acid reductoisomerase: ilvC.
4) (R)-2,3-Dihydroxy-3-methylbutanoate <=> 3-Methyl-2-oxobutanoic acid. (R)-2,3-Dihydroxy-3-methylbutanoate <=> 3-Methyl-2-oxobutanoic acid + H2O (R04441, EC 4.2.1.9). Catalysed by dihydroxy-acid dehydratase: ilvD (NGM07_06950).
5) 3-Methyl-2-oxobutanoic acid <=> L-Valine. L-Valine + 2-Oxoglutarate <=> 3-Methyl-2-oxobutanoic acid + L-Glutamate (R01214, EC 2.6.1.42). Catalysed by branched-chain amino acid aminotransferase: NGM07_13005, NGM07_17795.
6) New starting compound: 2-Oxobutanoate <=> (S)-2-Aceto-2-hydroxybutanoate. Pyruvate + 2-Oxobutanoate <=> (S)-2-Aceto-2-hydroxybutanoate + CO2 (R08648, EC 2.2.1.6). Catalysed by acetolactate synthase I/II/III large subunit: ilvB, NGM07_20545, NGM07_21660; acetolactate synthase I/III small subunit: ilvN.
7) (S)-2-Aceto-2-hydroxybutanoate <=> (R)-3-Hydroxy-3-methyl-2-oxopentanoate (R05069, EC 1.1.1.86). Catalysed by ketol-acid reductoisomerase: ilvC.
8) (R)-3-Hydroxy-3-methyl-2-oxopentanoate => (R)-2,3-Dihydroxy-3-methylpentanoate. (R)-2,3-Dihydroxy-3-methylpentanoate + NADP+ <=> (R)-3-Hydroxy-3-methyl-2-oxopentanoate + NADPH + H+ (R05068, EC 1.1.1.86). Catalysed by ketol-acid reductoisomerase: ilvC.
9) (R)-2,3-Dihydroxy-3-methylpentanoate <=> (S)-3-Methyl-2-oxopentanoic acid. (R)-2,3-Dihydroxy-3-methylpentanoate <=> (S)-3-Methyl-2-oxopentanoic acid + H2O (R05070, EC 4.2.1.9). Catalysed by dihydroxy-acid dehydratase: ilvD.
10) (S)-3-Methyl-2-oxopentanoic acid <=> L-Isoleucine. L-Isoleucine + 2-Oxoglutarate <=> (S)-3-Methyl-2-oxopentanoic acid + L-Glutamate (R02199, EC 2.6.1.42). Catalysed by branched-chain amino acid aminotransferase: NGM07_13005, NGM07_17795.

Reaction sequence 3
1) 5-Phospho-alpha-D-ribose 1-diphosphate + L-Glutamine <=> 5-Phosphoribosylamine. 5-Phosphoribosylamine + Diphosphate + L-Glutamate <=> L-Glutamine + 5-Phospho-alpha-D-ribose 1-diphosphate + H2O (R01072, EC 2.4.2.14). Catalysed by amidophosphoribosyltransferase: purF (NGM07_06135).
2) 5-Phosphoribosylamine <=> 5'-Phosphoribosylglycinamide. ATP + 5-Phosphoribosylamine + Glycine <=> ADP + Orthophosphate + 5'-Phosphoribosylglycinamide (R04144, EC 6.3.4.13). Catalysed by phosphoribosylamine---glycine ligase: purD (NGM07_03360).
3) 5'-Phosphoribosylglycinamide <=> 5'-Phosphoribosyl-N-formylglycinamide. 10-Formyltetrahydrofolate + 5'-Phosphoribosylglycinamide <=> Tetrahydrofolate + 5'-Phosphoribosyl-N-formylglycinamide (R04325, EC 2.1.2.2). Catalysed by phosphoribosylglycinamide/phosphoribosylaminoimidazolecarboxamide formyltransferase: purH (NGM07_18120).
4) 5'-Phosphoribosyl-N-formylglycinamide <=> 2-(Formamido)-N1-(5'-phosphoribosyl)acetamidine. ATP + 5'-Phosphoribosyl-N-formylglycinamide + L-Glutamine + H2O <=> ADP + Orthophosphate + 2-(Formamido)-N1-(5'-phosphoribosyl)acetamidine + L-Glutamate (R04463, EC 6.3.5.3). Catalysed by phosphoribosylformylglycinamidine synthase subunit PurS: purS (NGM07_09315); phosphoribosylformylglycinamidine synthase subunit PurQ / glutaminase: purQ (NGM07_09310); phosphoribosylformylglycinamidine synthase subunit PurL: purL (NGM07_01855).
5) 2-(Formamido)-N1-(5'-phosphoribosyl)acetamidine <=> Aminoimidazole ribotide. ATP + 2-(Formamido)-N1-(5'-phosphoribosyl)acetamidine <=> ADP + Orthophosphate + Aminoimidazole ribotide (R04208, EC 6.3.3.1). Catalysed by phosphoribosylformylglycinamidine cyclo-ligase: purM (NGM07_02965).
6) Aminoimidazole ribotide <=> 5-Carboxyamino-1-(5-phospho-D-ribosyl)imidazole. ATP + Aminoimidazole ribotide + HCO3- <=> ADP + Orthophosphate + 5-Carboxyamino-1-(5-phospho-D-ribosyl)imidazole (R07404, EC 6.3.4.18). Catalysed by 5-(carboxyamino)imidazole ribonucleotide synthase: NGM07_19405.
7) 5-Carboxyamino-1-(5-phospho-D-ribosyl)imidazole <=> 1-(5-Phospho-D-ribosyl)-5-amino-4-imidazolecarboxylate (R07405, EC 5.4.99.18). Catalysed by 5-(carboxyamino)imidazole ribonucleotide mutase: purE (NGM07_19410).
8) 1-(5-Phospho-D-ribosyl)-5-amino-4-imidazolecarboxylate <=> 1-(5'-Phosphoribosyl)-5-amino-4-(N-succinocarboxamide)-imidazole. ATP + 1-(5-Phospho-D-ribosyl)-5-amino-4-imidazolecarboxylate + L-Aspartate <=> ADP + Orthophosphate + 1-(5'-Phosphoribosyl)-5-amino-4-(N-succinocarboxamide)-imidazole (R04591, EC 6.3.2.6). Catalysed by phosphoribosylaminoimidazole-succinocarboxamide synthase: NGM07_09335.
9) 1-(5'-Phosphoribosyl)-5-amino-4-(N-succinocarboxamide)-imidazole <=> 1-(5'-Phosphoribosyl)-5-amino-4-imidazolecarboxamide. 1-(5'-Phosphoribosyl)-5-amino-4-(N-succinocarboxamide)-imidazole <=> Fumarate + 1-(5'-Phosphoribosyl)-5-amino-4-imidazolecarboxamide (R04559, EC 4.3.2.2). Catalysed by adenylosuccinate lyase: purB (NGM07_18125).
10) 1-(5'-Phosphoribosyl)-5-amino-4-imidazolecarboxamide <=> 1-(5'-Phosphoribosyl)-5-formamido-4-imidazolecarboxamide. 10-Formyltetrahydrofolate + 1-(5'-Phosphoribosyl)-5-amino-4-imidazolecarboxamide <=> Tetrahydrofolate + 1-(5'-Phosphoribosyl)-5-formamido-4-imidazolecarboxamide (R04560, EC 2.1.2.3). Catalysed by phosphoribosylglycinamide/phosphoribosylaminoimidazolecarboxamide formyltransferase: purH.
11) 1-(5'-Phosphoribosyl)-5-formamido-4-imidazolecarboxamide <=> IMP. IMP + H2O <=> 1-(5'-Phosphoribosyl)-5-formamido-4-imidazolecarboxamide (R01127, EC 3.5.4.10). Catalysed by IMP cyclohydrolase: NGM07_11925.

Reaction sequence 4
1) 5-Phospho-alpha-D-ribose 1-diphosphate <=> 1-(5-Phospho-D-ribosyl)-ATP. 1-(5-Phospho-D-ribosyl)-ATP + Diphosphate <=> ATP + 5-Phospho-alpha-D-ribose 1-diphosphate (R01071, EC 2.4.2.17). Catalysed by ATP phosphoribosyltransferase: hisG (NGM07_10160).
2) 1-(5-Phospho-D-ribosyl)-ATP <=> Phosphoribosyl-AMP. 1-(5-Phospho-D-ribosyl)-ATP + H2O <=> Phosphoribosyl-AMP + Diphosphate (R04035, EC 3.6.1.31). Catalysed by phosphoribosyl-ATP pyrophosphohydrolase: hisE (NGM07_15485).
3) Phosphoribosyl-AMP <=> 5-(5-Phospho-D-ribosylaminoformimino)-1-(5-phosphoribosyl)-imidazole-4-carboxamide. Phosphoribosyl-AMP + H2O <=> 5-(5-Phospho-D-ribosylaminoformimino)-1-(5-phosphoribosyl)-imidazole-4-carboxamide (R04037, EC 3.5.4.19). Catalysed by phosphoribosyl-AMP cyclohydrolase: hisI (NGM07_13150).
4) 5-(5-Phospho-D-ribosylaminoformimino)-1-(5-phosphoribosyl)-imidazole-4-carboxamide <=> N-(5'-Phospho-D-1'-ribulosylformimino)-5-amino-1-(5''-phospho-D-ribosyl)-4-imidazolecarboxamide (R04640, EC 5.3.1.16). Catalysed by phosphoribosylformimino-5-aminoimidazole carboxamide ribotide isomerase: hisA (NGM07_13195).
5) N-(5'-Phospho-D-1'-ribulosylformimino)-5-amino-1-(5''-phospho-D-ribosyl)-4-imidazolecarboxamide <=> D-erythro-1-(Imidazol-4-yl)glycerol 3-phosphate. N-(5'-Phospho-D-1'-ribulosylformimino)-5-amino-1-(5''-phospho-D-ribosyl)-4-imidazolecarboxamide + L-Glutamine <=> D-erythro-1-(Imidazol-4-yl)glycerol 3-phosphate + 1-(5'-Phosphoribosyl)-5-amino-4-imidazolecarboxamide + L-Glutamate (R04558, EC 4.3.2.10). Catalysed by imidazole glycerol-phosphate synthase subunit HisF: hisF (NGM07_01875); imidazole glycerol-phosphate synthase subunit HisH: hisH (NGM07_10325), hisH (NGM07_10395).
6) D-erythro-1-(Imidazol-4-yl)glycerol 3-phosphate <=> 3-(Imidazol-4-yl)-2-oxopropyl phosphate. D-erythro-1-(Imidazol-4-yl)glycerol 3-phosphate <=> 3-(Imidazol-4-yl)-2-oxopropyl phosphate + H2O (R03457, EC 4.2.1.19). Catalysed by imidazoleglycerol-phosphate dehydratase: hisB (NGM07_13190).
7) 3-(Imidazol-4-yl)-2-oxopropyl phosphate <=> L-Histidinol phosphate. L-Histidinol phosphate + 2-Oxoglutarate <=> 3-(Imidazol-4-yl)-2-oxopropyl phosphate + L-Glutamate (R03243, EC 2.6.1.9). Catalysed by histidinol-phosphate aminotransferase: hisC (NGM07_02540).
8) L-Histidinol phosphate <=> L-Histidinol. L-Histidinol phosphate + H2O <=> L-Histidinol + Orthophosphate (R03013, EC 3.1.3.15). Catalysed by histidinol-phosphatase (PHP family): NGM07_05815.
9) L-Histidinol <=> L-Histidinal. L-Histidinol + NAD+ <=> L-Histidinal + NADH + H+ (R03012, EC 1.1.1.23). Catalysed by histidinol dehydrogenase: hisD (NGM07_03945).
10) L-Histidinal <=> L-Histidine. L-Histidinal + H2O + NAD+ <=> L-Histidine + NADH + H+ (R01163, EC 1.1.1.23). Catalysed by histidinol dehydrogenase: hisD.

Reaction sequence 5
1) Oxaloacetate <=> Phosphoenolpyruvate. ATP + Oxaloacetate <=> ADP + Phosphoenolpyruvate + CO2 (R00341, EC 4.1.1.49). Catalysed by phosphoenolpyruvate carboxykinase (ATP): NGM07_07610.
2) Phosphoenolpyruvate <=> 2-Phospho-D-glycerate. 2-Phospho-D-glycerate <=> Phosphoenolpyruvate + H2O (R00658, EC 4.2.1.11). Catalysed by enolase 1/2/3: eno (NGM07_00665).
3) 2-Phospho-D-glycerate <=> 3-Phospho-D-glycerate (R01518, EC 5.4.2.12). Catalysed by 2,3-bisphosphoglycerate-independent phosphoglycerate mutase: gpmI (NGM07_06695).
4) 3-Phospho-D-glycerate <=> 3-Phospho-D-glyceroyl phosphate. ATP + 3-Phospho-D-glycerate <=> ADP + 3-Phospho-D-glyceroyl phosphate (R01512, EC 2.7.2.3). Catalysed by phosphoglycerate kinase: pgk (NGM07_04525).
5) 3-Phospho-D-glyceroyl phosphate <=> D-Glyceraldehyde 3-phosphate. D-Glyceraldehyde 3-phosphate + Orthophosphate + NAD+ <=> 3-Phospho-D-glyceroyl phosphate + NADH + H+ (R01061, EC 1.2.1.59). Catalysed by glyceraldehyde-3-phosphate dehydrogenase (NAD(P)+) (phosphorylating): NGM07_14905. Alternatively: D-Glyceraldehyde 3-phosphate + Orthophosphate + NADP+ <=> 3-Phospho-D-glyceroyl phosphate + NADPH + H+ (R01063, EC 1.2.1.59). Catalysed by glyceraldehyde-3-phosphate dehydrogenase (NAD(P)+) (phosphorylating): NGM07_14905.
6) D-Glyceraldehyde 3-phosphate <=> Glycerone phosphate (R01015, EC 5.3.1.1). Catalysed by triosephosphate isomerase (TIM): tpiA (NGM07_02510).
7) Glycerone phosphate + D-Glyceraldehyde 3-phosphate <=> D-Fructose 1,6-bisphosphate. D-Fructose 1,6-bisphosphate <=> Glycerone phosphate + D-Glyceraldehyde 3-phosphate (R01068, EC 4.1.2.13). Catalysed by fructose-bisphosphate aldolase, class I: NGM07_02740; fructose-bisphosphate aldolase / 2-amino-3,7-dideoxy-D-threo-hept-6-ulosonate synthase: NGM07_17085.
8) D-Fructose 1,6-bisphosphate <=> D-Fructose 6-phosphate. D-Fructose 1,6-bisphosphate + H2O <=> D-Fructose 6-phosphate + Orthophosphate (R00762, EC 3.1.3.11). Catalysed by fructose-1,6-bisphosphatase I: NGM07_02745.

Reaction sequence 6
1) ADP <=> dADP. dADP + Thioredoxin disulfide + H2O <=> Thioredoxin + ADP (R02017, EC 1.17.4.1). Catalysed by ribonucleoside-diphosphate reductase alpha chain: NGM07_06485, NGM07_21365; ribonucleoside-diphosphate reductase beta chain: NGM07_21360.
2) dADP <=> dATP. ATP + dADP <=> ADP + dATP (R01137, EC 2.7.4.6). Catalysed by nucleoside-diphosphate kinase: ndk (NGM07_03205).
3) New starting compound: GDP <=> dGDP. dGDP + Thioredoxin disulfide + H2O <=> GDP + Thioredoxin (R02019, EC 1.17.4.1). Catalysed by ribonucleoside-diphosphate reductase alpha chain: NGM07_06485, NGM07_21365; ribonucleoside-diphosphate reductase beta chain: NGM07_21360.
4) dGDP <=> dGTP. ATP + dGDP <=> ADP + dGTP (R01857, EC 2.7.4.6). Catalysed by nucleoside-diphosphate kinase: ndk.
5) New starting compound: CDP <=> dCDP. dCDP + Thioredoxin disulfide + H2O <=> Thioredoxin + CDP (R02024, EC 1.17.4.1). Catalysed by ribonucleoside-diphosphate reductase alpha chain: NGM07_06485, NGM07_21365; ribonucleoside-diphosphate reductase beta chain: NGM07_21360.
6) dCDP <=> dCTP. ATP + dCDP <=> ADP + dCTP (R02326, EC 2.7.4.6). Catalysed by nucleoside-diphosphate kinase: ndk.
7) New starting compound: UDP <=> dUDP. dUDP + Thioredoxin disulfide + H2O <=> Thioredoxin + UDP (R02018, EC 1.17.4.1). Catalysed by ribonucleoside-diphosphate reductase alpha chain: NGM07_06485, NGM07_21365; ribonucleoside-diphosphate reductase beta chain: NGM07_21360.
8) dUDP <=> dUTP. ATP + dUDP <=> ADP + dUTP (R02331, EC 2.7.4.6). Catalysed by nucleoside-diphosphate kinase: ndk.

Reaction sequence 7
1) 3-Methyl-2-oxobutanoic acid <=> 2-Dehydropantoate. 5,10-Methylenetetrahydrofolate + 3-Methyl-2-oxobutanoic acid + H2O <=> Tetrahydrofolate + 2-Dehydropantoate (R01226, EC 2.1.2.11). Catalysed by 3-methyl-2-oxobutanoate hydroxymethyltransferase: panB (NGM07_05980).
2) 2-Dehydropantoate <=> (R)-Pantoate. (R)-Pantoate + NADP+ <=> 2-Dehydropantoate + NADPH + H+ (R02472, EC 1.1.1.169). Catalysed by 2-dehydropantoate 2-reductase: NGM07_11790.
3) (R)-Pantoate <=> (R)-4-Phosphopantoate. ATP + (R)-Pantoate <=> ADP + (R)-4-Phosphopantoate (R09378, EC 2.7.1.169). Catalysed by pantoate kinase: NGM07_16720, NGM07_17660.
4) (R)-4-Phosphopantoate <=> D-4'-Phosphopantothenate. ATP + (R)-4-Phosphopantoate + beta-Alanine <=> AMP + Diphosphate + D-4'-Phosphopantothenate (R09379, EC 6.3.2.36). Catalysed by 4-phosphopantoate---beta-alanine ligase: NGM07_16715.
5) D-4'-Phosphopantothenate <=> (R)-4'-Phosphopantothenoyl-L-cysteine. CTP + D-4'-Phosphopantothenate + L-Cysteine <=> CMP + Diphosphate + (R)-4'-Phosphopantothenoyl-L-cysteine (R04231, EC 6.3.2.5). Catalysed by phosphopantothenoylcysteine decarboxylase / phosphopantothenate---cysteine ligase: coaBC (NGM07_19645).
6) (R)-4'-Phosphopantothenoyl-L-cysteine <=> Pantetheine 4'-phosphate. (R)-4'-Phosphopantothenoyl-L-cysteine <=> Pantetheine 4'-phosphate + CO2 (R03269, EC 4.1.1.36). Catalysed by phosphopantothenoylcysteine decarboxylase / phosphopantothenate---cysteine ligase: coaBC.
7) Pantetheine 4'-phosphate <=> Dephospho-CoA. ATP + Pantetheine 4'-phosphate <=> Diphosphate + Dephospho-CoA (R03035, EC 2.7.7.3). Catalysed by pantetheine-phosphate adenylyltransferase: NGM07_03420.
8) Dephospho-CoA <=> CoA. GTP + Dephospho-CoA <=> GDP + CoA (R12608, EC 2.7.1.237). Catalysed by GTP-dependent dephospho-CoA kinase: NGM07_10005.

Reaction sequence 8 (genes listed for only part of it)
1) Acetyl-CoA <=> Acetoacetyl-CoA. 2 Acetyl-CoA <=> CoA + Acetoacetyl-CoA (R00238, EC 2.3.1.16, 2.3.1.9). Catalysed by acetyl-CoA C-acetyltransferase: NGM07_02075, NGM07_03585, NGM07_03800, NGM07_12705, NGM07_22815; acetyl-CoA acyltransferase: NGM07_09910.
2) Acetoacetyl-CoA + Acetyl-CoA <=> (S)-3-Hydroxy-3-methylglutaryl-CoA. (S)-3-Hydroxy-3-methylglutaryl-CoA + CoA <=> Acetyl-CoA + H2O + Acetoacetyl-CoA (R01978, EC 2.3.3.10). Catalysed by hydroxymethylglutaryl-CoA synthase: NGM07_03590, hmgB (NGM07_06290).
3) (S)-3-Hydroxy-3-methylglutaryl-CoA <=> (R)-Mevalonate. (R)-Mevalonate + CoA + 2 NADP+ <=> (S)-3-Hydroxy-3-methylglutaryl-CoA + 2 NADPH + 2 H+ (R02082, EC 1.1.1.34). Catalysed by hydroxymethylglutaryl-CoA reductase (NADPH): hmgA (NGM07_08375).
4) (R)-Mevalonate <=> (R)-5-Phosphomevalonate. ATP + (R)-Mevalonate <=> ADP + (R)-5-Phosphomevalonate (R02245, EC 2.7.1.36). Catalysed by mevalonate kinase: mvk (NGM07_03820).
5) (R)-5-Phosphomevalonate <=> trans-Anhydromevalonate 5-phosphate. Reaction R12894. No gene is listed for this step.
6) trans-Anhydromevalonate 5-phosphate <=> Isopentenyl phosphate. Reaction R12895. No gene is listed for this step.
* Alternative to steps 5-6: (R)-5-Phosphomevalonate <=> Isopentenyl phosphate. (R)-5-Phosphomevalonate + ATP <=> Isopentenyl phosphate + ADP + Orthophosphate + CO2 (R10561, EC 4.1.1.99). Catalysed by phosphomevalonate decarboxylase: mvaD (NGM07_00490).
7) From the product of step 3: (R)-Mevalonate <=> (R)-Mevalonate 3-phosphate. Reaction R10779. No gene is listed for this step.
8) (R)-Mevalonate 3-phosphate <=> (R)-Mevalonate 3,5-bisphosphate. Reaction R10780. No gene is listed for this step.
9) (R)-Mevalonate 3,5-bisphosphate <=> Isopentenyl phosphate. Reaction R10781. No gene is listed for this step.
10) Isopentenyl phosphate <=> Isopentenyl diphosphate. ATP + Isopentenyl phosphate <=> ADP + Isopentenyl diphosphate (R10093, EC 2.7.4.26). Catalysed by isopentenyl phosphate kinase: NGM07_03825.
11) Isopentenyl diphosphate <=> Dimethylallyl diphosphate (R01123, EC 5.3.3.2). Catalysed by isopentenyl-diphosphate Delta-isomerase: NGM07_08030.

Reaction sequence 9
1) Chorismate <=> Anthranilate. Chorismate + Ammonia <=> Anthranilate + Pyruvate + H2O (R00985, EC 4.1.3.27). Catalysed by anthranilate synthase component I: trpE (NGM07_06465), NGM07_17785; anthranilate synthase component II: NGM07_06470, NGM07_17790. Alternatively: Chorismate + L-Glutamine <=> Anthranilate + Pyruvate + L-Glutamate (R00986, EC 4.1.3.27). Catalysed by anthranilate synthase component I: trpE, NGM07_17785; anthranilate synthase component II: NGM07_06470, NGM07_17790.
2) Anthranilate <=> N-(5-Phospho-D-ribosyl)anthranilate. N-(5-Phospho-D-ribosyl)anthranilate + Diphosphate <=> Anthranilate + 5-Phospho-alpha-D-ribose 1-diphosphate (R01073, EC 2.4.2.18). Catalysed by anthranilate phosphoribosyltransferase: NGM07_00375, trpD (NGM07_06455).
3) N-(5-Phospho-D-ribosyl)anthranilate <=> 1-(2-Carboxyphenylamino)-1-deoxy-D-ribulose 5-phosphate (R03509, EC 5.3.1.24). Catalysed by phosphoribosylanthranilate isomerase: NGM07_06460.
4) 1-(2-Carboxyphenylamino)-1-deoxy-D-ribulose 5-phosphate <=> Indoleglycerol phosphate. 1-(2-Carboxyphenylamino)-1-deoxy-D-ribulose 5-phosphate <=> Indoleglycerol phosphate + CO2 + H2O (R03508, EC 4.1.1.48). Catalysed by indole-3-glycerol phosphate synthase: NGM07_17070.
5) Indoleglycerol phosphate <=> L-Tryptophan. L-Serine + Indoleglycerol phosphate <=> L-Tryptophan + D-Glyceraldehyde 3-phosphate + H2O (R02722, EC 4.2.1.20). Catalysed by tryptophan synthase alpha chain: trpA (NGM07_17080); tryptophan synthase beta chain: trpB (NGM07_14605), trpB (NGM07_17075).

Reaction sequence 10
1) L-Glutamine <=> Carbamoyl phosphate. 2 ATP + L-Glutamine + HCO3- + H2O <=> 2 ADP + Orthophosphate + L-Glutamate + Carbamoyl phosphate (R00575, EC 6.3.5.5). Catalysed by carbamoyl-phosphate synthase large subunit: carB (NGM07_08045); carbamoyl-phosphate synthase small subunit: carA (NGM07_07295).
2) Carbamoyl phosphate <=> N-Carbamoyl-L-aspartate. Carbamoyl phosphate + L-Aspartate <=> Orthophosphate + N-Carbamoyl-L-aspartate (R01397, EC 2.1.3.2). Catalysed by aspartate carbamoyltransferase catalytic subunit: pyrB (NGM07_03665); aspartate carbamoyltransferase regulatory subunit: pyrI (NGM07_03660).
3) N-Carbamoyl-L-aspartate <=> (S)-Dihydroorotate. (S)-Dihydroorotate + H2O <=> N-Carbamoyl-L-aspartate (R01993, EC 3.5.2.3). Catalysed by dihydroorotase: NGM07_13975.
4) (S)-Dihydroorotate <=> Orotate. (S)-Dihydroorotate + Quinone <=> Orotate + Hydroquinone (R01868, EC 1.3.5.2). Catalysed by dihydroorotate dehydrogenase: NGM07_12030.
5) Orotate + 5-Phospho-alpha-D-ribose 1-diphosphate <=> Orotidine 5'-phosphate. Orotidine 5'-phosphate + Diphosphate <=> Orotate + 5-Phospho-alpha-D-ribose 1-diphosphate (R01870, EC 2.4.2.10). Catalysed by orotate phosphoribosyltransferase: pyrE (NGM07_12405).
6) Orotidine 5'-phosphate <=> UMP. Orotidine 5'-phosphate <=> UMP + CO2 (R00965, EC 4.1.1.23). Catalysed by orotidine-5'-phosphate decarboxylase: pyrF (NGM07_06635), pyrF (NGM07_17485).

Reaction sequence 11
1) L-Aspartate <=> 4-Phospho-L-aspartate. ATP + L-Aspartate <=> ADP + 4-Phospho-L-aspartate (R00480, EC 2.7.2.4). Catalysed by aspartate kinase: NGM07_12010.
2) 4-Phospho-L-aspartate <=> L-Aspartate 4-semialdehyde. L-Aspartate 4-semialdehyde + Orthophosphate + NADP+ <=> 4-Phospho-L-aspartate + NADPH + H+ (R02291, EC 1.2.1.11). Catalysed by aspartate-semialdehyde dehydrogenase: asd (NGM07_05240).
3) L-Aspartate 4-semialdehyde <=> L-Homoserine. L-Homoserine + NAD+ <=> L-Aspartate 4-semialdehyde + NADH + H+ (R01773, EC 1.1.1.3). Catalysed by homoserine dehydrogenase: NGM07_15080. Alternatively: L-Homoserine + NADP+ <=> L-Aspartate 4-semialdehyde + NADPH + H+ (R01775, EC 1.1.1.3). Catalysed by homoserine dehydrogenase: NGM07_15080.
4) L-Homoserine <=> O-Phospho-L-homoserine. ATP + L-Homoserine <=> ADP + O-Phospho-L-homoserine (R01771, EC 2.7.1.39). Catalysed by homoserine kinase: NGM07_07365.
5) O-Phospho-L-homoserine <=> L-Threonine. O-Phospho-L-homoserine + H2O <=> L-Threonine + Orthophosphate (R01466, EC 4.2.3.1). Catalysed by threonine synthase: NGM07_10150, thrC (NGM07_11205), NGM07_12315, NGM07_18630.

Reaction sequence 12
1) 5-Amino-6-(1-D-ribitylamino)uracil <=> 5-Amino-5-(4-hydroxybenzyl)-6-(D-ribitylimino)-5,6-dihydrouracil. 5-Amino-6-(1-D-ribitylamino)uracil + L-Tyrosine + S-Adenosyl-L-methionine <=> 5-Amino-5-(4-hydroxybenzyl)-6-(D-ribitylimino)-5,6-dihydrouracil + Iminoglycine + L-Methionine + 5'-Deoxyadenosine (R12161, EC 2.5.1.147). Catalysed by 5-amino-6-(D-ribitylamino)uracil---L-tyrosine 4-hydroxyphenyl transferase: cofH (NGM07_09340).
2) 5-Amino-5-(4-hydroxybenzyl)-6-(D-ribitylimino)-5,6-dihydrouracil <=> 7,8-Didemethyl-8-hydroxy-5-deazariboflavin. 5-Amino-5-(4-hydroxybenzyl)-6-(D-ribitylimino)-5,6-dihydrouracil + S-Adenosyl-L-methionine <=> 7,8-Didemethyl-8-hydroxy-5-deazariboflavin + Ammonia + L-Methionine + 5'-Deoxyadenosine (R12162, EC 4.3.1.32). Catalysed by 7,8-didemethyl-8-hydroxy-5-deazariboflavin synthase: cofG (NGM07_09355).
3) New starting compound: (2S)-2-Phospholactate <=> (2S)-Lactyl-2-diphospho-5'-guanosine. (2S)-2-Phospholactate + GTP <=> (2S)-Lactyl-2-diphospho-5'-guanosine + Diphosphate (R09397, EC 2.7.7.68). Catalysed by 2-phospho-L-lactate/phosphoenolpyruvate guanylyltransferase: cofC (NGM07_09360).
4) (2S)-Lactyl-2-diphospho-5'-guanosine + 7,8-Didemethyl-8-hydroxy-5-deazariboflavin <=> Coenzyme F420-0. 7,8-Didemethyl-8-hydroxy-5-deazariboflavin + (2S)-Lactyl-2-diphospho-5'-guanosine <=> Coenzyme F420-0 + GMP (R09398, EC 2.7.8.28). Catalysed by LPPG:FO 2-phospho-L-lactate transferase: cofD (NGM07_05265).
5) Coenzyme F420-0 <=> Coenzyme F420-1. Coenzyme F420-0 + GTP + L-Glutamate <=> Coenzyme F420-1 + GDP + Orthophosphate (R09399, EC 6.3.2.31). Catalysed by coenzyme F420-0:L-glutamate ligase / coenzyme F420-1:gamma-L-glutamate ligase: NGM07_14535.
6) Coenzyme F420-1 <=> Coenzyme F420. Coenzyme F420-1 + GTP + L-Glutamate <=> Coenzyme F420 + GDP + Orthophosphate (R09400, EC 6.3.2.34). Catalysed by coenzyme F420-0:L-glutamate ligase / coenzyme F420-1:gamma-L-glutamate ligase: NGM07_14535.

Reaction sequence 13
1) UDP <=> dUDP. Reaction R02018 (NGM07_06485, NGM07_21365, NGM07_21360), as in step 7 of reaction sequence 6.
2) dUDP <=> dUTP. Reaction R02331 (ndk), as in step 8 of reaction sequence 6.
3) dUTP <=> dUMP. dUTP + H2O <=> dUMP + Diphosphate (R02100, EC 3.6.1.23). Catalysed by dUTP diphosphatase: NGM07_14575.
4) dUMP <=> dTMP. 5,10-Methylenetetrahydrofolate + dUMP + NADPH + H+ <=> Tetrahydrofolate + dTMP + NADP+ (R06613, EC 2.1.1.148). Catalysed by thymidylate synthase (FAD): thyX (NGM07_01295).
5) dTMP <=> dTDP. ATP + dTMP <=> ADP + dTDP (R02094, EC 2.7.4.9). Catalysed by dTMP kinase: tmk (NGM07_09385).
6) dTDP <=> dTTP. ATP + dTDP <=> ADP + dTTP (R02093, EC 2.7.4.6). Catalysed by nucleoside-diphosphate kinase: ndk.

Reaction sequence 14
1) UMP <=> UDP. ATP + UMP <=> ADP + UDP (R00158, EC 2.7.4.22). Catalysed by uridylate kinase: pyrH (NGM07_09695).
2) UDP <=> UTP. ATP + UDP <=> ADP + UTP (R00156, EC 2.7.4.6). Catalysed by nucleoside-diphosphate kinase: ndk.
3) UTP <=> CTP. ATP + UTP + Ammonia <=> ADP + Orthophosphate + CTP (R00571, EC 6.3.4.2). Catalysed by CTP synthase: pyrG (NGM07_07985). Alternatively: ATP + UTP + L-Glutamine + H2O <=> ADP + Orthophosphate + CTP + L-Glutamate (R00573, EC 6.3.4.2). Catalysed by CTP synthase: pyrG.
4) CTP <=> CDP. ATP + CDP <=> ADP + CTP (R00570, EC 2.7.4.6). Catalysed by nucleoside-diphosphate kinase: ndk.

Reaction sequence 15
1) L-Glutamate <=> LysW-L-glutamate. L-Glutamate + alpha-Aminoadipate carrier protein LysW + ATP <=> LysW-L-glutamate + ADP + Orthophosphate (R10929, EC 6.3.2.60). Catalysed by glutamate---[amino group carrier protein] ligase: lysX (NGM07_11160).
2) LysW-L-glutamate <=> LysW-L-glutamyl 5-phosphate. LysW-L-glutamate + ATP <=> LysW-L-glutamyl 5-phosphate + ADP (R10930, EC 2.7.2.19). Catalysed by [amino group carrier protein]-L-2-aminoadipate/L-glutamate 6-kinase: NGM07_11170.
3) LysW-L-glutamyl 5-phosphate <=> LysW-L-glutamate 5-semialdehyde. LysW-L-glutamyl 5-phosphate + NADPH + H+ <=> LysW-L-glutamate 5-semialdehyde + NADP+ + Orthophosphate (R10931, EC 1.2.1.106). Catalysed by [amino group carrier protein]-6-phospho-L-2-aminoadipate/5-phospho-L-glutamate reductase: argC (NGM07_11165).
4) LysW-L-glutamate 5-semialdehyde <=> LysW-L-ornithine. LysW-L-glutamate 5-semialdehyde + L-Glutamate <=> LysW-L-ornithine + 2-Oxoglutarate (R10932, EC 2.6.1.-). Catalysed by [amino-group carrier protein]-gamma-(L-lysyl/L-ornithyl)-L-glutamate aminotransferase: NGM07_11175.
5) LysW-L-ornithine <=> L-Ornithine. LysW-L-ornithine + H2O <=> L-Ornithine + alpha-Aminoadipate carrier protein LysW (R10933, EC 3.5.1.132). Catalysed by [amino group carrier protein]-lysine/ornithine hydrolase: NGM07_11180.

Reaction sequence 16
1) GTP <=> (8S)-3',8-Cyclo-7,8-dihydroguanosine 5'-triphosphate. GTP + S-Adenosyl-L-methionine + Reduced acceptor <=> (8S)-3',8-Cyclo-7,8-dihydroguanosine 5'-triphosphate + 5'-Deoxyadenosine + L-Methionine + Acceptor (R09394, EC 4.1.99.22). Catalysed by GTP 3',8-cyclase: moaA (NGM07_00735).
2) (8S)-3',8-Cyclo-7,8-dihydroguanosine 5'-triphosphate <=> Precursor Z. (8S)-3',8-Cyclo-7,8-dihydroguanosine 5'-triphosphate + H2O <=> Precursor Z + Diphosphate (R11372, EC 4.6.1.17). Catalysed by cyclic pyranopterin monophosphate synthase: moaC (NGM07_05040).
3) Precursor Z <=> Molybdopterin. Precursor Z + 2 Thiocarboxy-[sulfur-carrier protein] <=> Molybdopterin + 2 Sulfur-carrier protein (R09395, EC 2.8.1.12). Catalysed by molybdopterin synthase catalytic subunit: NGM07_09690.

The pathway described above: Metabolic pathways - Halorussus vallis
KEGG pathway haxy01100
Class: Pathway map
